Caprolactam degradation - Shigella flexneri 2003036
KEGG pathway sfn00930
Organism: Shigella flexneri 2003036 (Prokaryotes > Bacteria > Enterobacteria > Shigella)
Projected from a reference pathway through KEGG orthologs, so not all of it need apply to this organism.
Class: Metabolism > Xenobiotics biodegradation and metabolism

[Reactions]
  5-Carboxy-2-pentenoyl-CoA => (3S)-3-Hydroxyadipyl-CoA. 5-Carboxy-2-pentenoyl-CoA + H2O <=> (3S)-3-Hydroxyadipyl-CoA (R06942, EC 4.2.1.17). Catalysed by 3-hydroxyacyl-CoA dehydrogenase / enoyl-CoA hydratase / 3-hydroxybutyryl-CoA epimerase: SFy_3435; 3-hydroxyacyl-CoA dehydrogenase / enoyl-CoA hydratase / 3-hydroxybutyryl-CoA epimerase / enoyl-CoA isomerase: SFy_5595.
  (3S)-3-Hydroxyadipyl-CoA => 3-Oxoadipyl-CoA. (3S)-3-Hydroxyadipyl-CoA + NAD+ <=> 3-Oxoadipyl-CoA + NADH + H+ (R06941, EC 1.1.1.35). Catalysed by 3-hydroxyacyl-CoA dehydrogenase / enoyl-CoA hydratase / 3-hydroxybutyryl-CoA epimerase: SFy_3435; 3-hydroxyacyl-CoA dehydrogenase / enoyl-CoA hydratase / 3-hydroxybutyryl-CoA epimerase / enoyl-CoA isomerase: SFy_5595.
